One subsystem of AGORA2 Lactobacillus fermentum ATCC 14931, a genome-scale metabolic model of Lactobacillus fermentum ATCC 14931, version 2.01: 4 reactions and 4 genes.
Reactions are grouped by the subsystem they have in other AGORA2 strains.

1. Adenine Phosphoribosyltransferase, EC 2.4.2.7, 2.4.2.8
   Adenine + 5-Phospho-alpha-D-ribose 1-diphosphate => AMP + Diphosphate  (cytoplasm)
   Genes: 525325.3.peg.1075 or 525325.3.peg.344

2. Guanine Phosphoribosyltransferase, EC 2.4.2.22, 2.4.2.7, 2.4.2.8
   Guanine + 5-Phospho-alpha-D-ribose 1-diphosphate => GMP + Diphosphate  (cytoplasm)
   Genes: 525325.3.peg.1554

3. Hypoxanthine Phosphoribosyltransferase (Hypoxanthine), EC 2.4.2.8
   Hypoxanthine + 5-Phospho-alpha-D-ribose 1-diphosphate => IMP + Diphosphate  (cytoplasm)
   Genes: 525325.3.peg.1554

4. uracil phosphoribosyltransferase, EC 2.4.2.9
   5-Phospho-alpha-D-ribose 1-diphosphate + uracil => Diphosphate + UMP  (cytoplasm)
   Genes: 525325.3.peg.702

Genes: 525325.3.peg.1075, 525325.3.peg.344, 525325.3.peg.1554, 525325.3.peg.702

Subsystem: Nucleotide salvage pathway